Clostridium_beijerinckii_ATCC_35702_SA-1_SEED_model (marcelo-nd/bacarena_DF): Fructose and mannose metabolism
Organism: Clostridium beijerinckii ATCC 35702
10 reactions and 10 genes.
The model file names no subsystems; reactions are grouped by the subsystem or pathway that their identifiers have in BiGG, VMH, KEGG or MetaCyc, so a group may be only a fragment of its pathway.

1. ATP:D-fructose-1-phosphate 6-phosphotransferase (rxn01492_c0), EC 2.7.1.56
   ATP + D-fructose-1-phosphate <-> ADP + H+ + D-fructose-1,6-bisphosphate  (cytosol_0)
   Genes: (fig|864803.3.peg.1924 and unknown gene) or fig|864803.3.peg.4644

2. D-sorbitol-6-phosphate:NAD 2-oxidoreductase (rxn03886_c0), EC 1.1.1.140
   NAD + Sorbitol 6-phosphate <-> NADH + H+ + D-fructose-6-phosphate  (cytosol_0)
   Genes: fig|864803.3.peg.356 or fig|864803.3.peg.356

3. ATP:6-deoxy-L-galactose 1-phosphotransferase (rxn02262_c0), EC 2.7.1.52
   ATP + L-Fucose <-> ADP + H+ + L-Fucose 1-phosphate  (cytosol_0)
   Genes: fig|864803.3.peg.1924

4. D-Fructose 1-phosphate D-glyceraldehyde-3-phosphate-lyase (rxn01870_c0), EC 4.1.2.13
   D-fructose-1-phosphate <-> Glycerone-phosphate + D-Glyceraldehyde  (cytosol_0)
   Genes: fig|864803.3.peg.1985

5. L-Rhamnulose-1-phosphate lactaldehyde-lyase (rxn01621_c0), EC 4.1.2.19
   L-Rhamnulose 1-phosphate <-> Glycerone-phosphate + L-Lactaldehyde  (cytosol_0)
   Genes: fig|864803.3.peg.476

6. ATP:D-glyceraldehyde 3-phosphotransferase (rxn00780_c0), EC 2.7.1.28
   ATP + D-Glyceraldehyde <-> ADP + H+ + Glyceraldehyde3-phosphate  (cytosol_0)
   Genes: fig|864803.3.peg.4706

7. L-Rhamnose ketol-isomerase (rxn01761_c0), EC 5.3.1.14
   L-Rhamnose <-> L-Rhamnulose  (cytosol_0)
   Genes: fig|864803.3.peg.468 or fig|864803.3.peg.468

8. ATP:L-rhamnulose 1-phosphotransferase (rxn02161_c0), EC 2.7.1.5
   ATP + L-Rhamnulose <-> ADP + H+ + L-Rhamnulose 1-phosphate  (cytosol_0)
   Genes: fig|864803.3.peg.467

9. D-Mannose 6-phosphate 1,6-phosphomutase (rxn01329_c0), EC 5.4.2.8
   D-mannose-6-phosphate <-> D-Mannose1-phosphate  (cytosol_0)
   Genes: fig|864803.3.peg.1024

10. GTP:alpha-D-mannose-1-phosphate guanylyltransferase (rxn00641_c0), EC 2.7.7.13
   GTP + D-Mannose1-phosphate <-> PPi + GDP-mannose  (cytosol_0)
   Genes: fig|864803.3.peg.334 or fig|864803.3.peg.334

Genes: fig|864803.3.peg.334, fig|864803.3.peg.4706, fig|864803.3.peg.1924, fig|864803.3.peg.4644, fig|864803.3.peg.467, fig|864803.3.peg.356, fig|864803.3.peg.1985, fig|864803.3.peg.468, fig|864803.3.peg.476, fig|864803.3.peg.1024